One subsystem of AGORA 1.03 Collinsella aerofaciens ATCC 25986, a genome-scale metabolic model of Collinsella aerofaciens ATCC 25986: 8 reactions and 6 genes.

1. 5aizc decarboxylase
   5-amino-1-(5-phospho-D-ribosyl)imidazole-4-carboxylate + proton -> 5-amino-1-(5-phospho-D-ribosyl)imidazole + carbon dioxide  (cytosol)
   Genes: 411903.6.peg.1666

2. adenosine hydrolase, EC 3.2.2.1, 3.2.2.7, 3.2.2.8
   Adenosine + Water -> Adenine + D-ribose  (cytosol)
   Genes: 411903.6.peg.2076

3. R06605 (unclear reaction, KEGG)
   5-Hydroxy-2-oxo-4-ureido-2,5-dihydro-1H-imidazole-5-carboxylate + proton -> (R)-Allantoin + carbon dioxide  (cytosol)

4. 2-oxo-4-hydroxy-4-carboxy-5-ureidoimidazoline decarboxylase
   5-Hydroxy-2-oxo-4-ureido-2,5-dihydro-1H-imidazole-5-carboxylate + proton -> Allantoin + carbon dioxide  (cytosol)

5. RE3352C
   5-Hydroxyisourate + Water <-> Allantoin + carbon dioxide  (cytosol)

6. 5-Nucleotidase (IMP), EC 3.1.3.5, 3.1.3.99
   Water + IMP -> Inosine + hydrogenphosphate  (cytosol)
   Genes: 411903.6.peg.932

7. xanthine phosphoribosyltransferase, EC 2.4.2.22, 2.4.2.8
   5-Phospho-alpha-D-ribose 1-diphosphate + Xanthine -> Diphosphate + Xanthosine 5-phosphate  (cytosol)
   Genes: 411903.6.peg.1474 or 411903.6.peg.202

8. Xanthine:NAD+ Oxidoreductase
   Water + Nicotinamide adenine dinucleotide + Xanthine -> proton + Nicotinamide adenine dinucleotide - reduced + Urate  (cytosol)
   Genes: 411903.6.peg.996

Genes: 411903.6.peg.1666, 411903.6.peg.2076, 411903.6.peg.932, 411903.6.peg.1474, 411903.6.peg.202, 411903.6.peg.996

Subsystem: Purine catabolism